One subsystem of KBase model GCF_000022125.1, a genome-scale metabolic model of Desulfovibrio desulfuricans ATCC 27774: 11 reactions and 10 genes.
The model file names no subsystems; reactions are grouped by the subsystem or pathway that their identifiers have in BiGG, VMH, KEGG or MetaCyc, so a group may be only a fragment of its pathway.

reaction | equation | compartment | EC | gene rule | PMID
CDPglucose 4,6-hydro-lyase | CDP-glucose -> H2O + CDP-4-dehydro-6-deoxy-D-glucose | cytosol | 4.2.1.45 | DDES_RS04635 | -
UDP-N-acetylmuramate:NADP+ oxidoreductase | NADP + UDP-MurNAc <-> NADPH + H+ + UDP-N-acetylglucosamine enolpyruvate | cytosol | 1.1.1.158, 1.3.1.98 | DDES_RS05870 | -
Phosphoenolpyruvate:UDP-N-acetyl-D-glucosamine 1-carboxyvinyl-transferase | UDP-N-acetylglucosamine + Phosphoenolpyruvate <-> Phosphate + UDP-N-acetylglucosamine enolpyruvate | cytosol | 2.5.1.7 | DDES_RS09695 | -
Acetyl-CoA:D-glucosamine-1-phosphate N-acetyltransferase | Acetyl-CoA + D-Glucosamine1-phosphate -> CoA + H+ + N-Acetyl-D-glucosamine1-phosphate | cytosol | 2.3.1.157 | DDES_RS08925 | -
UTP:N-acetyl-alpha-D-glucosamine-1-phosphate uridylyltransferase | UTP + N-Acetyl-D-glucosamine1-phosphate <-> PPi + UDP-N-acetylglucosamine | cytosol | 2.7.7.23 | DDES_RS08925 | -
UDP-N-acetyl-D-glucosamine 2-epimerase | H2O + UDP-N-acetylglucosamine -> UDP + N-Acetyl-D-mannosamine | cytosol | 3.2.1.183, 5.1.3.14 | DDES_RS05355 | -
phosphoenolpyruvate:N-acetyl-D-mannosamine C-(1-carboxyvinyl)transferase (phosphate-hydrolysing, 2-carboxy-2-oxoethyl-forming) | H2O + Phosphoenolpyruvate + N-Acetyl-D-mannosamine -> Phosphate + Neu5Ac | cytosol | 2.5.1.56, 4.1.3.19 | DDES_RS09935 | -
CTP:N-acetylneuraminate cytidylyltransferase | CTP + Neu5Ac -> PPi + H+ + CMP-N-acetylneuraminate | cytosol | 2.7.7.43 | DDES_RS11630 | -
UDP-N-acetyl-D-glucosamine 4-epimerase | UDP-N-acetylglucosamine <-> UDP-N-acetyl-D-galactosamine | cytosol | 5.1.3.2, 5.1.3.7 | DDES_RS11585 and DDES_RS10265 | -
UDP-N-acetyl-D-glucosamine 2-epimerase | UDP-N-acetylglucosamine <-> UDP-N-acetyl-D-mannosamine | cytosol | 5.1.3.14 | DDES_RS05355 | -
D-Glucosamine 1-phosphate 1,6-phosphomutase | D-Glucosamine1-phosphate <-> D-Glucosamine phosphate | cytosol | 5.4.2.10 | DDES_RS09010 | -

Genes: DDES_RS04635, DDES_RS11630, DDES_RS05355, DDES_RS11585, DDES_RS10265, DDES_RS09935, DDES_RS05870, DDES_RS09695, DDES_RS08925, DDES_RS09010

Subsystem: Amino sugar and nucleotide sugar metabolism